One subsystem of Andres (Talon-Jost/SynCom), a genome-scale metabolic model of an organism or community that the file does not name: 6 reactions and 3 genes.

- H+ + NADPH + 5,7,22,24(28)-Ergostatetraenol => NADP + Ergosterol in the cytosol. ergosterol:NADP+ Delta24(24(1))-oxidoreductase (EC 1.3.1.71), encoded by gnl_DSMZ_unitig_0_quiver_consensus_1089036_1090142. KEGG R05641; MetaNetX MNXR96407.
- 3 H+ + 3 O2 + 3 NADPH + Methostenol => 4 H2O + CO2 + 3 NADP + Lathosterol in the cytosol. rxn06655 (EC 1.1.1.170), encoded by gnl_DSMZ_unitig_0_quiver_consensus_5587308_5586325. KEGG R04328; MetaNetX MNXR108813.
- H+ + O2 + NADH + Lathosterol => 2 H2O + NAD + Provitamin D3 in the cytosol. 5alpha-cholest-7-en-3beta-ol, NADH:oxygen 5-oxidoreductase (EC 1.14.19.20, 1.14.21.6), encoded by gnl_DSMZ_unitig_0_quiver_consensus_5207922_5207155.
- H+ + O2 + NADPH + Lathosterol => 2 H2O + NADP + Provitamin D3 in the cytosol. 5alpha-cholest-7-en-3beta-ol, NADPH:oxygen 5-oxidoreductase (EC 1.14.19.20, 1.14.21.6), encoded by gnl_DSMZ_unitig_0_quiver_consensus_5207922_5207155.
- NADP + Episterol <=> NADPH + 5,7,24(28)-Ergostatrienol in the cytosol. 5alpha-cholest-7-en-3beta-ol, NAD(P)H:oxygen 5-oxidoreductase (EC 1.14.19.20, 1.14.21.6), encoded by gnl_DSMZ_unitig_0_quiver_consensus_5207922_5207155.
- NADP + Episterol <=> H+ + NADPH + 5-Dehydroepisterol in the cytosol. 5alpha-cholest-7-en-3beta-ol, NAD(P)H:oxygen 5-oxidoreductase (EC 1.14.19.20, 1.14.21.6), encoded by gnl_DSMZ_unitig_0_quiver_consensus_5207922_5207155.

Genes: gnl_DSMZ_unitig_0_quiver_consensus_5207922_5207155, gnl_DSMZ_unitig_0_quiver_consensus_1089036_1090142, gnl_DSMZ_unitig_0_quiver_consensus_5587308_5586325

Subsystem: 24-epi-campesterol, fucosterol, and clionasterol biosynthesis (diatoms)